Mycoplasmoidaceae_MAG_02_testmultiplegenomes (TheMEMOLab/SalmonMicrobialGenomeAtlas_SMGA): Aminosugar metabolism
Organism: an organism or community that the file does not name
11 reactions and 6 genes.

1. N-acetylgalactosamine-6-phosphate amidohydrolase
   N-Acetyl-D-galactosamine 6-phosphate + Water => Acetate + D-galactosamine-6-phosphate  (cytosol)
   Genes: Mycoplasmoidaceae_MAG_02__testmultiplegenomes.RAST.CDS.906

2. N-Acetyl-D-Mannosamine Kinase, EC 2.7.1.60
   N-acetyl-D-mannosamine + ATP => N-acetyl-D-mannosamine 6-phosphate(2-) + ADP + proton  (cytosol)
   Genes: Mycoplasmoidaceae_MAG_02__testmultiplegenomes.RAST.CDS.969

3. N-acetylmannosamine 6-phosphate epimerase, EC 5.1.3.9
   N-acetyl-D-mannosamine 6-phosphate(2-) <=> N-acetyl-D-glucosamine 6-phosphate(2-)  (cytosol)
   Genes: Mycoplasmoidaceae_MAG_02__testmultiplegenomes.RAST.CDS.1007

4. Phosphoacetylglucosamine Mutase, EC 5.4.2.3
   N-acetyl-D-glucosamine 6-phosphate(2-) <=> N-Acetyl-D-glucosamine 1-phosphate  (cytosol)

5. UDP-N-Acetylglucosamine Diphosphorylase, EC 2.7.7.23
   N-Acetyl-D-glucosamine 1-phosphate + proton + UTP => Diphosphate + UDP-N-acetyl-alpha-D-glucosamine(2-)  (cytosol)

6. UDP-N-acetylglucosamine acyltransferase, EC 2.3.1.129
   (R)-3-Hydroxytetradecanoyl-[acyl-carrier protein] + UDP-N-acetyl-alpha-D-glucosamine(2-) <=> acyl carrier protein + UDP-3-O-(3-hydroxytetradecanoyl)-N-acetylglucosamine  (cytosol)

7. UDP-N-acetylglucosamine 1-carboxyvinyltransferase (EC 2.5.1.7)
   Phosphoenolpyruvate + UDP-N-acetyl-alpha-D-glucosamine(2-) <=> hydrogenphosphate + UDP-N-acetyl-3-O-(1-carboxyvinyl)-D-glucosamine  (cytosol)

8. N-Acetylglucosamine-6-Phosphate Deacetylase, EC 3.5.1.25
   N-acetyl-D-glucosamine 6-phosphate(2-) + Water => Acetate + D-Glucosamine 6-phosphate  (cytosol)
   Genes: Mycoplasmoidaceae_MAG_02__testmultiplegenomes.RAST.CDS.906

9. Glucosamine-6-Phosphate Deaminase, EC 3.5.99.6
   D-Glucosamine 6-phosphate + Water => D-Fructose 6-phosphate + Ammonium  (cytosol)
   Genes: Mycoplasmoidaceae_MAG_02__testmultiplegenomes.RAST.CDS.907

10. Glutamine-Fructose-6-Phosphate Transaminase, EC 2.6.1.16
   D-Fructose 6-phosphate + L-glutamine => D-Glucosamine 6-phosphate + L-glutamate  (cytosol)

11. UDPgalactopyranose mutase, EC 5.4.99.9
   UDP-D-galactose(2-) => UDP-D-galacto-1,4-furanose  (cytosol)
   Genes: Mycoplasmoidaceae_MAG_02__testmultiplegenomes.RAST.CDS.527 or Mycoplasmoidaceae_MAG_02__testmultiplegenomes.RAST.CDS.526